One subsystem of Path2Models BMID000000140784, a genome-scale metabolic model of Bacillus clausii (strain KSM-K16): 24 reactions and 27 genes.
The model assigns no subsystems; reactions are grouped by the KEGG pathway of their KEGG reaction, so a group may be only a fragment of its pathway. Arrows are two-way because the pipeline did not curate directions.

reaction | equation | compartment | EC | gene rule | PMID
R03898 | H2O + citraconate(2-) <-> D-erythro-3-methylmalate(2-) | intracellular | 4.2.1.35 | ABC2639 or ABC2640 | -
(2R,3S)-3-methylmalate:NAD+ oxidoreductase | NADH(2-) + CO(2) + 2-oxobutanoate <-> D-erythro-3-methylmalate(2-) + NAD(+) | intracellular | 1.1.1.85, 1.1.1.n5 | ABC0628 or ABC2641 | -
L-leucine:NAD+ oxidoreductase (deaminating) | H(+) + NADH(2-) + NH4(+) + 4-methyl-2-oxopentanoate <-> L-leucine zwitterion + H2O + NAD(+) | intracellular | 1.4.1.9 | ABC2453 or ABC1931 or MetaCyc_GHMP_2523_MONOMER | -
L-Leucine:2-oxoglutarate aminotransferase | 4-methyl-2-oxopentanoate + L-glutamate <-> L-leucine zwitterion + 2-oxoglutarate | intracellular | 2.6.1.42, 2.6.1.6, 2.6.1.67 | ABC1931 or ABC2453 or MetaCyc_GHMP_1999_MONOMER | -
L-Valine:2-oxoglutarate aminotransferase | 3-methyl-2-oxobutanoate + L-glutamate <-> L-valine zwitterion + 2-oxoglutarate | intracellular | 2.6.1.42, 2.6.1.6 | ABC1931 or ABC2453 or MetaCyc_GHMP_1999_MONOMER | -
L-Isoleucine:2-oxoglutarate aminotransferase | 2-oxoglutarate + L-isoleucine zwitterion <-> (S)-3-methyl-2-oxovalerate + L-glutamate | intracellular | 2.6.1.42, 2.6.1.67 | ABC1931 or ABC2453 or MetaCyc_GHMP_1999_MONOMER | -
(R)-2,3-Dihydroxy-3-methylpentanoate hydro-lyase | H2O + (S)-3-methyl-2-oxovalerate <-> (2R,3R)-2,3-dihydroxy-3-methylpentanoate | intracellular | 4.2.1.9 | ABC2646 or MetaCyc_GHMP_2725_MONOMER | -
(R)-2,3-Dihydroxy-3-methylpentanoate:NADP+ oxidoreductase (isomerizing) | H(+) + (R)-3-hydroxy-3-methyl-2-oxopentanoate + NADPH <-> (2R,3R)-2,3-dihydroxy-3-methylpentanoate + NADP(+) | intracellular | 1.1.1.86 | ABC2643 | -
(R)-2,3-Dihydroxy-3-methylbutanoate:NADP+ oxidoreductase (isomerizing) | H(+) + 3-hydroxy-3-methyl-2-oxobutanoate + NADPH <-> NADP(+) + 2,3-dihydroxy-3-methylbutanoate | intracellular | 1.1.1.86 | ABC2643 | -
2,3-Dihydroxy-3-methylbutanoate hydro-lyase | 2,3-dihydroxy-3-methylbutanoate <-> H2O + 3-methyl-2-oxobutanoate | intracellular | 4.2.1.9 | ABC2646 or MetaCyc_GHMP_2725_MONOMER | -
acetyl-CoA:3-methyl-2-oxobutanoate C-acetyltransferase (thioester-hydrolysing, carboxymethyl-forming) | H2O + acetyl-CoA(4-) + 3-methyl-2-oxobutanoate <-> H(+) + CoA + (2S)-2-isopropylmalate(2-) | intracellular | 2.3.3.13, 4.1.3.12 | ABC2642 or MetaCyc_GHMP_2721_MONOMER | -
2-Isopropylmalate hydro-lyase | (2S)-2-isopropylmalate(2-) <-> 2-isopropylmaleate(2-) + H2O | intracellular | 4.2.1.33 | ABC2639 or ABC2640 or MetaCyc_GHMP_2718_MONOMER or MetaCyc_GHMP_2719_MONOMER | -
3-Isopropylmalate hydro-lyase | (2R,3S)-3-isopropylmalate(2-) <-> 2-isopropylmaleate(2-) + H2O | intracellular | 4.2.1.33 | ABC2639 or ABC2640 or MetaCyc_GHMP_2718_MONOMER or MetaCyc_GHMP_2719_MONOMER | -
L-Valine:NAD+ oxidoreductase(deaminating) | H(+) + NADH(2-) + NH4(+) + 3-methyl-2-oxobutanoate <-> L-valine zwitterion + H2O + NAD(+) | intracellular | 1.4.1.23, 1.4.1.9 | ABC2453 or ABC1931 | -
3-Isopropylmalate:NAD+ oxidoreductase | H(+) + NADH(2-) + (2S)-2-isopropyl-3-oxosuccinate(2-) <-> NAD(+) + (2R,3S)-3-isopropylmalate(2-) | intracellular | 1.1.1.85 | ABC0628 or ABC2641 or MetaCyc_GHMP_658_MONOMER or MetaCyc_GHMP_2720_MONOMER | -
L-Isoleucine:NAD+ oxidoreductase(deaminating) | H2O + L-isoleucine zwitterion + NAD(+) <-> H(+) + NADH(2-) + NH4(+) + (S)-3-methyl-2-oxovalerate | intracellular | 1.4.1.9 | ABC2453 or ABC1931 | -
L-threonine ammonia-lyase (2-oxobutanoate-forming) | NH4(+) + 2-oxobutanoate <-> L-threonine zwitterion | intracellular | 4.3.1.19 | ABC1181 or ABC2049 or MetaCyc_GHMP_1227_MONOMER or MetaCyc_GHMP_2117_MONOMER | -
L-Valine:pyruvate aminotransferase | 3-methyl-2-oxobutanoate + L-alanine zwitterion <-> L-valine zwitterion + pyruvate | intracellular | 2.6.1.66 | ABC1931 or ABC2453 | -
pyruvate:2-oxobutanoate acetaldehydetransferase (decarboxylating) | H(+) + 2-oxobutanoate + pyruvate <-> (S)-2-hydroxy-2-ethyl-3-oxobutanoate + CO(2) | intracellular | 2.2.1.6, 4.1.3.18 | ABC2009 or ABC2644 or ABC2645 or MetaCyc_GHMP_2077_MONOMER or MetaCyc_GHMP_2723_MONOMER or MetaCyc_GHMP_2724_MONOMER | -
(S)-2-Aceto-2-hydroxybutanoate:NADP+ oxidoreductase (isomerizing) | (S)-2-hydroxy-2-ethyl-3-oxobutanoate <-> (R)-3-hydroxy-3-methyl-2-oxopentanoate | intracellular | 1.1.1.86, 5.4.99.3 | ABC2643 | -
pyruvate:pyruvate acetaldehydetransferase (decarboxylating) | H(+) + 2 pyruvate <-> CO(2) + 2-acetyllactate | intracellular | 2.2.1.6, 4.1.3.18 | ABC2009 or ABC2644 or ABC2645 or MetaCyc_GHMP_2077_MONOMER or MetaCyc_GHMP_2723_MONOMER or MetaCyc_GHMP_2724_MONOMER | -
2-Acetolactate methylmutase | 3-hydroxy-3-methyl-2-oxobutanoate <-> 2-acetyllactate | intracellular | 1.1.1.86, 5.4.99.3 | ABC2643 | -
R01652 | H(+) + (2S)-2-isopropyl-3-oxosuccinate(2-) <-> CO(2) + 4-methyl-2-oxopentanoate | intracellular | 1.1.1.85 | ABC0628 or ABC2641 | -
(R)-2-Methylmalate hydro-lyase | H2O + citraconate(2-) <-> D-citramalate(2-) | intracellular | 4.2.1.35 | ABC2639 or ABC2640 | -

Genes: ABC1181, ABC2049, MetaCyc_GHMP_1227_MONOMER, MetaCyc_GHMP_2117_MONOMER, ABC2453, ABC1931, MetaCyc_GHMP_2523_MONOMER, MetaCyc_GHMP_1999_MONOMER, ABC2639, ABC2640, ABC0628, ABC2641, ABC2643, MetaCyc_GHMP_2718_MONOMER, MetaCyc_GHMP_2719_MONOMER, MetaCyc_GHMP_658_MONOMER, MetaCyc_GHMP_2720_MONOMER, ABC2642, MetaCyc_GHMP_2721_MONOMER, ABC2646, MetaCyc_GHMP_2725_MONOMER, ABC2009, ABC2644, ABC2645, MetaCyc_GHMP_2077_MONOMER, MetaCyc_GHMP_2723_MONOMER, MetaCyc_GHMP_2724_MONOMER

Subsystem: Valine, leucine and isoleucine biosynthesis